One subsystem of 1262929.0 (lanl/friendlyNets), a genome-scale metabolic model of Prevotella sp. CAG:520: 12 reactions and 8 genes.
The model file names no subsystems; reactions are grouped by the subsystem or pathway that their identifiers have in BiGG, VMH, KEGG or MetaCyc, so a group may be only a fragment of its pathway.

- 2-Oxoglutarate + L-Tyrosine <-> L-Glutamate + p-hydroxyphenylpyruvate in the cytosol. L-Tyrosine:2-oxoglutarate aminotransferase (EC 2.6.1.1, 2.6.1.5, 2.6.1.57), encoded by CDB03906.1 or CDB05151.1.
- Chorismate <-> Isochorismate in the cytosol. Chorismate hydroxymutase (EC 5.4.4.2, 5.4.99.6), encoded by CDB04974.1 or CDB04974.1.
- Isochorismate + 2-Oxoglutarate + H+ -> 2-Succinyl-5-enolpyruvyl-6-hydroxy-3-cyclohexene-1-carboxylate + CO2 in the cytosol. 2-succinyl-5-enolpyruvyl-6-hydroxy-3-cyclohexene-1-carboxylate synthase (EC 2.2.1.9), encoded by CDB04976.1.
- 2-Succinyl-5-enolpyruvyl-6-hydroxy-3-cyclohexene-1-carboxylate -> Pyruvate + SHCHC in the cytosol. 2-succinyl-6-hydroxy-2,4-cyclohexadiene-1-carboxylate synthase (EC 4.2.99.20), no gene assigned.
- SHCHC -> H2O + Succinylbenzoate in the cytosol. (1R,6R)-6-hydroxy-2-succinylcyclohexa-2,4-diene-1-carboxylate hydrolyase (2-succinylbenzoate-forming) (EC 4.2.1.113), encoded by CDB04906.1.
- Succinylbenzoate + ATP + CoA -> PPi + AMP + H+ + Succinylbenzoyl-CoA in the cytosol. O-Succinylbenzoate:CoA ligase (AMP-forming) (EC 6.2.1.26), encoded by CDB05773.1.
- H+ + Succinylbenzoyl-CoA -> 1,4-Dihydroxy-2-naphthoyl-CoA + H2O in the cytosol. 4-(2-carboxyphenyl)-4-oxobutanoyl-CoA dehydratase (cyclizing) (EC 4.1.3.36), encoded by CDB05207.1.
- Chorismate -> 4-Hydroxybenzoate + Pyruvate in the cytosol. chorismate pyruvate-lyase (4-hydroxybenzoate-forming) (EC 4.1.3.40), no gene assigned.
- 4-Hydroxybenzoate + Farnesylfarnesylgeraniol -> 3-Octaprenyl-4-hydroxybenzoate + PPi + H+ in the cytosol. all-trans-octaprenyl-diphosphate:4-hydroxybenzoate 3-octaprenyltransferase (EC 2.5.1.-, 2.5.1.39), no gene assigned.
- 2-Octaprenyl-6-methoxyphenol + NADPH + O2 -> H2O + NADP + H+ + 2-Octaprenyl-6-methoxy-1,4-benzoquinone in the cytosol. rxn03396 (EC 1.14.13.-), no gene assigned.
- 2-Octaprenyl-6-methoxy-1,4-benzoquinone + S-Adenosyl-L-methionine -> 2-Octaprenyl-3-methyl-6-methoxy-1,4-benzoquinone + S-Adenosyl-homocysteine + H+ in the cytosol. rxn03397_c0 (EC 2.1.1.201), encoded by CDB04126.1.
- NADPH + O2 + H+ + 2-Octaprenyl-3-methyl-6-methoxy-1,4-benzoquinone -> 2-Octaprenyl-3-methyl-5-hydroxy-6-methoxy-1,4-benzoquinone + H2O + NADP in the cytosol. 2-Octaprenyl-3-methyl-6-methoxy-1,4-benzoquinone ,NADPH2:oxygen oxidoreductase (EC 1.14.13.-), no gene assigned.

Genes: CDB04126.1, CDB03906.1, CDB05151.1, CDB04976.1, CDB05207.1, CDB05773.1, CDB04974.1, CDB04906.1

Subsystem: Ubiquinone and other terpenoid-quinone biosynthesis